Terpenoid backbone biosynthesis in Arabidopsis thaliana
Subsystem of Arabidopsis (sysbiolux/ISB705MetabolicNetworkModeling), a genome-scale metabolic model of Arabidopsis thaliana. It holds 15 reactions and 21 genes.
The model file names no subsystems; reactions are grouped by the subsystem or pathway that their identifiers have in BiGG, VMH, KEGG or MetaCyc, so a group may be only a fragment of its pathway.

- Dimethylallyl diphosphate <=> Isopentenyl diphosphate in the cytoplasm. Isopentenyl-diphosphate delta3-delta2-isomerase, encoded by IPP2 [AT3G02780] or IPP1 [AT5G16440].
- Dimethylallyl diphosphate + Isopentenyl diphosphate <=> Diphosphate + Geranyl diphosphate in the cytoplasm. Dimethylallyl-diphosphate:isopentenyl-diphosphate, encoded by GGPS2 [AT2G23800] or GGPS1 [AT4G36810].
- Isopentenyl diphosphate + Geranyl diphosphate <=> Diphosphate + trans,trans-Farnesyl diphosphate in the cytoplasm. Geranyl-diphosphate:isopentenyl-diphosphate geranyltrans-transferase, encoded by GGPS2 [AT2G23800].
- Diphosphate + Geranylgeranyl diphosphate <=> trans,trans-Farnesyl diphosphate + Isopentenyl diphosphate in the cytoplasm. trans,trans-Farnesyl-diphosphate:isopentenyl-diphosphate, encoded by GGPS2 [AT2G23800].
- H+ + NADPH + 1-Hydroxy-2-methyl-2-butenyl 4-diphosphate <=> H2O + NADP+ + Isopentenyl diphosphate in the cytoplasm. isopentenyl-diphosphate:NAD(P)+ oxidoreductase, encoded by HDR [AT4G34350].
- ATP + (R)-5-Diphosphomevalonate <=> Orthophosphate + ADP + CO2 + Isopentenyl diphosphate in the cytoplasm. ATP:(R)-5-diphosphomevalonate carboxy-lyase (adding ATP;, encoded by MVD1 [AT2G38700] or AT3G54250.
- Isopentenyl diphosphate + trans,trans,cis-Geranylgeranyl diphosphate <=> Diphosphate + Dehydrodolichol diphosphate in the cytoplasm. Geranylgeranyl diphosphate:Isopentenyl diphosphate geranylgeranyl, encoded by SPS2 [AT1G17050] or ABC4 [AT1G60600] or SPS1 [AT1G78510] or COS1 [AT2G44050] or COX10 [AT2G44520].
- 5 H+ + NADPH + Geranylgeranyl diphosphate <=> NADP+ + Phytyl diphosphate in the cytoplasm. geranylgeranyl reductase, encoded by AT1G74470.
- ADP + (R)-5-Diphosphomevalonate <=> ATP + (R)-5-Phosphomevalonate in the cytoplasm. ATP:(R)-5-phosphomevalonate phosphotransferase, encoded by AT1G31910.
- 9 ATP + 2 (R)-Mevalonate <=> 11 H+ + 9 ADP + 9 (R)-5-Phosphomevalonate in the cytoplasm. ATP:(R)-mevalonate 5-phosphotransferase, encoded by MK [AT5G27450].
- H+ + NADPH + 1-Deoxy-D-xylulose 5-phosphate <=> NADP+ + 2-C-Methyl-D-erythritol 4-phosphate in the cytoplasm. 1-Deoxy-D-xylulose-5-phosphate isomeroreductase, encoded by DXR [AT5G62790].
- H+ + CTP + 2-C-Methyl-D-erythritol 4-phosphate <=> Diphosphate + 4-(Cytidine 5'-diphospho)-2-C-methyl-D-erythritol in the cytoplasm. CTP: 2-C-Methyl-D-erythritol 4-phosphate cytidylyltransferase, encoded by ISPD [AT2G02500].
- ATP + 4-(Cytidine 5'-diphospho)-2-C-methyl-D-erythritol <=> 2 H+ + ADP + 2-Phospho-4-(cytidine 5'-diphospho)-2-C-methyl-D-erythritol in the cytoplasm. ATP:4-(Cytidine 5'-diphospho)-2-C-methyl-D-erythritol, encoded by CDPMEK [AT2G26930].
- 2-Phospho-4-(cytidine 5'-diphospho)-2-C-methyl-D-erythritol <=> CMP + 2-C-Methyl-D-erythritol 2,4-cyclodiphosphate in the cytoplasm. 2-Phospho-4-(cytidine 5'-diphospho)-2-C-methyl-D-erythritol, encoded by ISPF [AT1G63970].
- 27 H+ + 2 NADPH + 9 (S)-3-Hydroxy-3-methylglutaryl-CoA <=> 9 CoA + 2 NADP+ + 2 (R)-Mevalonate in the cytoplasm. (R)-Mevalonate:NADP+ oxidoreductase (CoA acylating), encoded by HMG1 [AT1G76490] or HMG2 [AT2G17370].

Genes: IPP2, IPP1, GGPS2, GGPS1, AT1G74470, AT1G31910, ISPD, CDPMEK, ISPF, DXR, HDR, MVD1, AT3G54250, SPS2, ABC4, SPS1, COS1, COX10, HMG1, HMG2, MK